One subsystem of 314723.4 (emmamglass/PATHGENN), a genome-scale metabolic model of Borrelia hermsii DAH: 4 reactions and 3 genes.
The model file names no subsystems; reactions are grouped by the subsystem or pathway that their identifiers have in BiGG, VMH, KEGG or MetaCyc, so a group may be only a fragment of its pathway.
The model names genes by KEGG entries, such as hmn:HM131_02740. These are probably homologs, not this organism's own genes.

1. 5-amino-6-(5-phosphoribitylamino)uracil phosphatase, EC 3.1.3.-, 3.1.3.104
   5-Amino-6--5-phosphoribitylaminouracil + H2O => 4--1-D-Ribitylamino-5-aminouracil + Phosphate  (cytosol)
   Genes: hmn:HM131_02740 or fpd:CTM68_09610

2. ATP:riboflavin 5'-phosphotransferase, EC 2.7.1.26
   Riboflavin + ATP <=> FMN + ADP  (cytosol)
   Genes: sbr:SY1_23010

3. ATP:FMN adenylyltransferase, EC 2.7.7.2
   ATP + FMN => PPi + FAD  (cytosol)
   Genes: sbr:SY1_23010

4. FAD nucleotidohydrolase, EC 3.6.1.18, 3.6.1.9
   FAD + H2O => FMN + AMP + 2 H+  (cytosol)

Genes: hmn:HM131_02740, fpd:CTM68_09610, sbr:SY1_23010

Subsystem: Riboflavin metabolism